KBase model GCF_000013885.1: Naphthalene degradation
Organism: Nitrobacter hamburgensis X14
3 reactions and 1 gene.
The model file names no subsystems; reactions are grouped by the subsystem or pathway that their identifiers have in BiGG, VMH, KEGG or MetaCyc, so a group may be only a fragment of its pathway.

1. salicylate,NADH:oxygen oxidoreductase (1-hydroxylating,decarboxylating), EC 1.14.13.1
   NADH + O2 + 2 H+ + 3-Methylsalicylate => H2O + NAD + CO2 + 3-Methylcatechol  (cytosol)
   Genes: NHAM_RS13215

2. salicylate,NADH:oxygen oxidoreductase (1-hydroxylating,decarboxylating), EC 1.14.13.1
   NADH + O2 + 2 H+ + m-Cresotic acid => H2O + NAD + CO2 + 4-Methylcatechol  (cytosol)
   Genes: NHAM_RS13215

3. salicylate,NADH:oxygen oxidoreductase (1-hydroxylating,decarboxylating), EC 1.14.13.1
   NADH + O2 + 2 H+ + 4-Hydroxymethylsalicylate => H2O + NAD + CO2 + 4-Hydroxymethylcatechol  (cytosol)
   Genes: NHAM_RS13215